NT5003 (franciscozorrilla/melanie_screen_GEMs): Glycine and Serine Metabolism
Organism: an organism or community that the file does not name
12 reactions and 9 genes.
The model file names no subsystems; reactions are grouped by the subsystem or pathway that their identifiers have in BiGG, VMH, KEGG or MetaCyc, so a group may be only a fragment of its pathway.

reaction | equation | compartment | EC | gene rule | PMID
Alanine glyoxylate aminotransferase  irreversible | L-Alanine + Glyoxylate <-> Glycine + Pyruvate | cytosol | 2.6.1.44 | - | -
Glycine hydroxymethyltransferase, reversible | L-Serine + 5,6,7,8-Tetrahydrofolate <-> Glycine + H2O + 5,10-Methylenetetrahydrofolate | cytosol | 2.1.2.1 | NZ_CP069563_1_646 | -
Glycine C-acetyltransferase | Acetyl-CoA + Glycine <-> L-2-Amino-3-oxobutanoate + Coenzyme A | cytosol | 2.3.1.37 | NZ_CP069563_1_1099 or NZ_CP069563_1_418 or NZ_CP069563_1_4226 | -
D-serine dehydrogenase | Nicotinamide adenine dinucleotide phosphate + D-Serine <-> 2-Aminomalonate semialdehyde + H+ + Nicotinamide adenine dinucleotide phosphate - reduced | cytosol | - | NZ_CP069563_1_1395 | -
L-serine dehydrogenase | Nicotinamide adenine dinucleotide phosphate + L-Serine <-> 2-Aminomalonate semialdehyde + H+ + Nicotinamide adenine dinucleotide phosphate - reduced | cytosol | 1.1.1.276 | NZ_CP069563_1_1395 | -
Glycerate kinase | ATP + (R)-Glycerate -> D-Glycerate 2-phosphate + ADP + H+ | cytosol | 2.7.1.31 | - | -
Phosphoglycerate dehydrogenase | 3-Phospho-D-glycerate + Nicotinamide adenine dinucleotide -> 3-Phosphohydroxypyruvate + H+ + Nicotinamide adenine dinucleotide - reduced | cytosol | 1.1.1.95 | NZ_CP069563_1_1063 | -
Phosphoserine transaminase | 3-Phosphohydroxypyruvate + L-Glutamate -> 2-Oxoglutarate + O-Phospho-L-serine | cytosol | 2.6.1.52 | NZ_CP069563_1_1064 | -
Phosphoserine phosphatase (L-serine) | H2O + O-Phospho-L-serine -> Phosphate + L-Serine | cytosol | 3.1.3.3 | NZ_CP069563_1_497 | -
L-serine deaminase | L-Serine -> Ammonium + Pyruvate | cytosol | 4.3.1.19 | NZ_CP069563_1_1706 | -
Sarcosine oxidase | H2O + O2 + Sarcosine -> Formaldehyde + Glycine + Hydrogen peroxide | cytosol | 1.5.3.1 | - | -
D-serine deaminase | D-Serine -> Ammonium + Pyruvate | cytosol | 4.3.1.18 | NZ_CP069563_1_1706 | -